AGORA2 Bacteroides cellulosilyticus CL02T12C19: Drug metabolism (part 2 of 2)
Organism: Bacteroides cellulosilyticus CL02T12C19
354 reactions and 4 genes.

181. M1 Glucuronide beta-glucuronidase
   M1 Glucuronide + H2O → D-glucuronate + Gemfibrozil M1 (4-Ring Hydroxylated Metabolite) + H+  (cytosol)
   Genes: 997874.3.3339_56.peg

182. M1 Glucuronide beta-glucuronidase  extracellular, periplasmatic
   M1 Glucuronide + H2O → D-glucuronate + Gemfibrozil M1 (4-Ring Hydroxylated Metabolite) + H+  (periplasm)

183. glucuronide-thiomethyl-acetaminophen conjugate beta-glucuronidase
   glucuronide-thiomethyl-acetaminophen conjugate + H2O → D-glucuronate + thiomethyl-conjugate-acetaminophen  (cytosol)
   Genes: 997874.3.3339_56.peg

184. glucuronide-thiomethyl-acetaminophen conjugate beta-glucuronidase  extracellular, periplasmatic
   glucuronide-thiomethyl-acetaminophen conjugate + H2O → D-glucuronate + thiomethyl-conjugate-acetaminophen  (periplasm)

185. Heparin Lyase I, extracellular, periplasmatic
   2 H2O + heparan sulfate proteoglycan → Glucosamine 2,6-sulfate + 2 H+ + Heparan sulfate degradation product 1 + Heparan sulfate degradation product 2  (periplasm)

186. H+/K+ Gastric/Non-Gastric P-ATPase And ABC ATPase, periplasmatic, EC 3.6.3.10, 3.6.3.12
   ATP [cytosol] + H2O [cytosol] + potassium [periplasm] → ADP [cytosol] + H+ [periplasm] + potassium [cytosol] + phosphate [cytosol]

187. Hesperetin 3 7-Diglucuronide beta-glucuronidase
   H2O + Hesperetin 3,7-Diglucuronide → D-glucuronate + Hesperetin 7-O-Glucuronide (Aglycone Of Hesperidin)  (cytosol)
   Genes: 997874.3.3339_56.peg

188. Hesperetin 7-O-Glucuronide (Aglycone Of Hesperidin) beta-glucuronidase
   H2O + Hesperetin 7-O-Glucuronide (Aglycone Of Hesperidin) → D-glucuronate + Hesperetin  (cytosol)
   Genes: 997874.3.3339_56.peg

189. Hesperetin 3 7-Diglucuronide beta-glucuronidase
   H2O + Hesperetin 3,7-Diglucuronide → D-glucuronate + Hesperetin 3-O-Glucuronide (Aglycone Of Hesperidin)  (cytosol)
   Genes: 997874.3.3339_56.peg

190. Hesperetin 3-O-Glucuronide (Aglycone Of Hesperidin) beta-glucuronidase
   H2O + Hesperetin 3-O-Glucuronide (Aglycone Of Hesperidin) → D-glucuronate + Hesperetin  (cytosol)
   Genes: 997874.3.3339_56.peg

191. Hesperetin 3 7-Diglucuronide beta-glucuronidase  extracellular, periplasmatic
   H2O + Hesperetin 3,7-Diglucuronide → D-glucuronate + Hesperetin 3-O-Glucuronide (Aglycone Of Hesperidin)  (periplasm)

192. Hesperetin 3-O-Glucuronide (Aglycone Of Hesperidin) beta-glucuronidase  extracellular, periplasmatic
   H2O + Hesperetin 3-O-Glucuronide (Aglycone Of Hesperidin) → D-glucuronate + Hesperetin  (periplasm)

193. Hesperetin 3 7-Diglucuronide beta-glucuronidase  extracellular, periplasmatic
   H2O + Hesperetin 3,7-Diglucuronide → D-glucuronate + Hesperetin 7-O-Glucuronide (Aglycone Of Hesperidin)  (periplasm)

194. Hesperetin 7-O-Glucuronide (Aglycone Of Hesperidin) beta-glucuronidase  extracellular, periplasmatic
   H2O + Hesperetin 7-O-Glucuronide (Aglycone Of Hesperidin) → D-glucuronate + Hesperetin  (periplasm)

195. Hesperetin 3-O-Glucuronide 7-Sulfate beta-glucuronidase
   H2O + Hesperetin 3-O-Glucuronide 7-Sulfate → D-glucuronate + H+ + Hesperetin 7-O-Sulfate  (cytosol)
   Genes: 997874.3.3339_56.peg

196. Hesperetin 3-O-Glucuronide 7-Sulfate beta-glucuronidase  extracellular, periplasmatic
   H2O + Hesperetin 3-O-Glucuronide 7-Sulfate → D-glucuronate + H+ + Hesperetin 7-O-Sulfate  (periplasm)

197. Hesperetin 7-O-Glucuronide 3-Sulfate beta-glucuronidase
   H2O + Hesperetin 7-O-Glucuronide 3-Sulfate → D-glucuronate + H+ + Hesperetin 3-O-Sulfate  (cytosol)
   Genes: 997874.3.3339_56.peg

198. Hesperetin 7-O-Glucuronide 3-Sulfate beta-glucuronidase  extracellular, periplasmatic
   H2O + Hesperetin 7-O-Glucuronide 3-Sulfate → D-glucuronate + H+ + Hesperetin 3-O-Sulfate  (periplasm)

199. ibuprofen acyl glucuronide beta-glucuronidase
   H2O + ibuprofen acyl glucuronide → D-glucuronate + H+ + ibuprofen-S  (cytosol)
   Genes: 997874.3.3339_56.peg

200. ibuprofen acyl glucuronide beta-glucuronidase  extracellular, periplasmatic
   H2O + ibuprofen acyl glucuronide → D-glucuronate + H+ + ibuprofen-S  (periplasm)

201. Indomethacin Glucuronide beta-glucuronidase
   H2O + Indomethacin Glucuronide → D-glucuronate + H+ + Indomethacin  (cytosol)
   Genes: 997874.3.3339_56.peg

202. Indomethacin Glucuronide beta-glucuronidase  extracellular, periplasmatic
   H2O + Indomethacin Glucuronide → D-glucuronate + H+ + Indomethacin  (periplasm)

203. Indanyl Glucuronide M1 beta-glucuronidase
   H2O + Indanyl Glucuronide M1 → D-glucuronate + H+ + Indinavir  (cytosol)
   Genes: 997874.3.3339_56.peg

204. Indanyl Glucuronide M1 beta-glucuronidase  extracellular, periplasmatic
   H2O + Indanyl Glucuronide M1 → D-glucuronate + H+ + Indinavir  (periplasm)

205. Isosorbide 5-Mononitrate 2-Beta-D-Glucuronide beta-glucuronidase
   H2O + Isosorbide 5-Mononitrate 2-Beta-D-Glucuronide → D-glucuronate + Isosorbide 5-Mononitrate  (cytosol)
   Genes: 997874.3.3339_56.peg

206. Isosorbide 5-Mononitrate 2-Beta-D-Glucuronide beta-glucuronidase  extracellular, periplasmatic
   H2O + Isosorbide 5-Mononitrate 2-Beta-D-Glucuronide → D-glucuronate + Isosorbide 5-Mononitrate  (periplasm)

207. Beta-2-1 fructan degradation, extracellular, periplasmatic
   4 H2O + Kestopentaose (4 fru, 1 glc inulin-type fructo-oligosaccharide) → 4 D-Fructose + D-glucose  (periplasm)

208. Ketoprofen Glucuronide beta-glucuronidase
   H2O + Ketoprofen Glucuronide → D-glucuronate + H+ + Ketoprofen (2-(3-Benzoylphenyl)Propionic Acid)  (cytosol)
   Genes: 997874.3.3339_56.peg

209. Ketoprofen Glucuronide beta-glucuronidase  extracellular, periplasmatic
   H2O + Ketoprofen Glucuronide → D-glucuronate + H+ + Ketoprofen (2-(3-Benzoylphenyl)Propionic Acid)  (periplasm)

210. Losartan-N1-glucuronide beta-glucuronidase
   H2O + Losartan-N1-glucuronide → D-glucuronate + H+ + Losartan  (cytosol)
   Genes: 997874.3.3339_56.peg

211. Losartan-N1-glucuronide beta-glucuronidase  extracellular, periplasmatic
   H2O + Losartan-N1-glucuronide → D-glucuronate + H+ + Losartan  (periplasm)

212. Losartan-M4 (glucuronide derivative) beta-glucuronidase
   H2O + Losartan-M4 (glucuronide derivative) → D-glucuronate + H+ + Losartan-E3174/ losartan-M6  (cytosol)
   Genes: 997874.3.3339_56.peg

213. Losartan-M4 (glucuronide derivative) beta-glucuronidase  extracellular, periplasmatic
   H2O + Losartan-M4 (glucuronide derivative) → D-glucuronate + H+ + Losartan-E3174/ losartan-M6  (periplasm)

214. Losartan-N2-glucuronide / Losartan-M7 beta-glucuronidase
   H2O + Losartan-N2-glucuronide / Losartan-M7 → D-glucuronate + H+ + Losartan  (cytosol)
   Genes: 997874.3.3339_56.peg

215. Losartan-N2-glucuronide / Losartan-M7 beta-glucuronidase  extracellular, periplasmatic
   H2O + Losartan-N2-glucuronide / Losartan-M7 → D-glucuronate + H+ + Losartan  (periplasm)

216. Midazolam-glucuronide beta-glucuronidase
   H2O + Midazolam-Glucuronide → D-glucuronate + H+ + Midazolam  (cytosol)
   Genes: 997874.3.3339_56.peg

217. Midazolam-glucuronide beta-glucuronidase  extracellular, periplasmatic
   H2O + Midazolam-Glucuronide → D-glucuronate + Midazolam  (periplasm)

218. Midazolam Glucuronide beta-glucuronidase
   H2O + Midazolam Glucuronide → D-glucuronate + Midazolam  (cytosol)
   Genes: 997874.3.3339_56.peg

219. Midazolam Glucuronide beta-glucuronidase  extracellular, periplasmatic
   H2O + Midazolam Glucuronide → D-glucuronate + Midazolam  (periplasm)

220. Misonidazole Glucuronide beta-glucuronidase
   H2O + Misonidazole Glucuronide → D-glucuronate + Misonidazole  (cytosol)
   Genes: 997874.3.3339_56.peg

221. Misonidazole Glucuronide beta-glucuronidase  extracellular, periplasmatic
   H2O + Misonidazole Glucuronide → D-glucuronate + Misonidazole  (periplasm)

222. Morphine 3-Glucuronide beta-glucuronidase
   H2O + Morphine 3-Glucuronide → D-glucuronate + H+ + Morphine  (cytosol)
   Genes: 997874.3.3339_56.peg

223. Morphine 3-Glucuronide beta-glucuronidase  extracellular, periplasmatic
   H2O + Morphine 3-Glucuronide → D-glucuronate + H+ + Morphine  (periplasm)

224. Morphine 6-Glucuronide beta-glucuronidase
   H2O + Morphine 6-Glucuronide → D-glucuronate + H+ + Morphine  (cytosol)
   Genes: 997874.3.3339_56.peg

225. Morphine 6-Glucuronide beta-glucuronidase  extracellular, periplasmatic
   H2O + Morphine 6-Glucuronide → D-glucuronate + H+ + Morphine  (periplasm)

226. Metronidazole Beta-D-Glucuronide beta-glucuronidase
   H2O + Metronidazole Beta-D-Glucuronide → D-glucuronate + Metronidazole  (cytosol)
   Genes: 997874.3.3339_56.peg

227. Metronidazole Beta-D-Glucuronide beta-glucuronidase  extracellular, periplasmatic
   H2O + Metronidazole Beta-D-Glucuronide → D-glucuronate + Metronidazole  (periplasm)

228. Nisoldipine (M5) Glucuronide beta-glucuronidase
   H2O + Nisoldipine (M5) Glucuronide → D-glucuronate + H+ + Nisoldipine (M5)  (cytosol)
   Genes: 997874.3.3339_56.peg

229. Nisoldipine (M5) Glucuronide beta-glucuronidase  extracellular, periplasmatic
   H2O + Nisoldipine (M5) Glucuronide → D-glucuronate + H+ + Nisoldipine (M5)  (periplasm)

230. Norverapamil Glucuronide beta-glucuronidase
   H2O + H+ + Norverapamil Glucuronide → D-glucuronate + Norverapamil  (cytosol)
   Genes: 997874.3.3339_56.peg

231. beta-glucuronidase reaction product export Norverapamil, periplasmatic
   Norverapamil [cytosol] → Norverapamil [periplasm]

232. Norverapamil Glucuronide beta-glucuronidase  extracellular, periplasmatic
   H2O + H+ + Norverapamil Glucuronide → D-glucuronate + Norverapamil  (periplasm)

233. Nitrazepam Microbiota nitroreduction
   3 H+ + 3 NADPH + Nitrazepam, Benzalin, Neozepam ⇌ 7-Amino Nitrozepam + 2 H2O + 3 NADP+  (cytosol)
   Genes: 997874.3.5592.peg

234. N-Hydroxylated Phenacetin Glucuronide beta-glucuronidase
   N-Hydroxylated Phenacetin Glucuronide + H2O → N-Hydroxylated Phenacetin + D-glucuronate  (cytosol)
   Genes: 997874.3.3339_56.peg

235. N-Hydroxylated Phenacetin Glucuronide beta-glucuronidase  extracellular, periplasmatic
   N-Hydroxylated Phenacetin Glucuronide + H2O → N-Hydroxylated Phenacetin + D-glucuronate  (periplasm)

236. O-Desmethylepigalantamine Glucuronide beta-glucuronidase
   H2O + O-Desmethylepigalantamine Glucuronide → D-glucuronate + O-Desmethylepigalantamine  (cytosol)
   Genes: 997874.3.3339_56.peg

237. O-Desmethylepigalantamine Glucuronide beta-glucuronidase  extracellular, periplasmatic
   H2O + O-Desmethylepigalantamine Glucuronide → D-glucuronate + O-Desmethylepigalantamine  (periplasm)

238. O-Desmethylgalantamine Glucuronide beta-glucuronidase
   H2O + O-Desmethylgalantamine Glucuronide → D-glucuronate + O-Desmethylgalantamine  (cytosol)
   Genes: 997874.3.3339_56.peg

239. O-Desmethylgalantamine Glucuronide beta-glucuronidase  extracellular, periplasmatic
   H2O + O-Desmethylgalantamine Glucuronide → D-glucuronate + O-Desmethylgalantamine  (periplasm)

240. Etravarine Monohydroxylated Glucuronide (M7) beta-glucuronidase
   H2O + Etravarine Monohydroxylated Glucuronide (M7) → D-glucuronate + H+ + Etravarine Monohydroxylated (M1, M2, M3)  (cytosol)
   Genes: 997874.3.3339_56.peg

241. Etravarine Monohydroxylated Glucuronide (M7) beta-glucuronidase  extracellular, periplasmatic
   H2O + Etravarine Monohydroxylated Glucuronide (M7) → D-glucuronate + H+ + Etravarine Monohydroxylated (M1, M2, M3)  (periplasm)

242. Phenobarbital O-Glucuronide beta-glucuronidase
   H2O + Phenobarbital O-Glucuronide → D-glucuronate + P-Hydroxyphenobarbital  (cytosol)
   Genes: 997874.3.3339_56.peg

243. Phenobarbital O-Glucuronide beta-glucuronidase  extracellular, periplasmatic
   H2O + Phenobarbital O-Glucuronide → D-glucuronate + P-Hydroxyphenobarbital  (periplasm)

244. 3-(3-Hydroxyphenyl)Propionate Glucuronide beta-glucuronidase
   H2O + 3-(3-Hydroxyphenyl)Propionate Glucuronide → D-glucuronate + p-hydroxyphenylpropionic acid  (cytosol)
   Genes: 997874.3.3339_56.peg

245. 3-(3-hydroxyphenyl)propionate glucuronide beta-glucuronidase  extracellular, periplasmatic
   H2O + 3-(3-Hydroxyphenyl)Propionate Glucuronide → D-glucuronate + p-hydroxyphenylpropionic acid  (periplasm)

246. Phenacetin Glucuronide beta-glucuronidase
   H2O + Phenacetin Glucuronide → N-Hydroxylated Phenacetin + D-glucuronate  (cytosol)
   Genes: 997874.3.3339_56.peg

247. Phenacetin Glucuronide beta-glucuronidase  extracellular, periplasmatic
   H2O + Phenacetin Glucuronide → N-Hydroxylated Phenacetin + D-glucuronate  (periplasm)

248. Probenecid Acyl Beta-D-Glucuronide beta-glucuronidase
   H2O + Probenecid Acyl Beta-D-Glucuronide → D-glucuronate + H+ + Probenecid  (cytosol)
   Genes: 997874.3.3339_56.peg

249. Probenecid Acyl Beta-D-Glucuronide beta-glucuronidase  extracellular, periplasmatic
   H2O + Probenecid Acyl Beta-D-Glucuronide → D-glucuronate + H+ + Probenecid  (periplasm)

250. Prontosil Glucuronide beta-glucuronidase
   H2O + Prontosil Glucuronide → D-glucuronate + Prontosil  (cytosol)
   Genes: 997874.3.3339_56.peg

251. Prontosil Glucuronide beta-glucuronidase  extracellular, periplasmatic
   H2O + Prontosil Glucuronide → D-glucuronate + Prontosil  (periplasm)

252. Propranolol Glucuronide beta-glucuronidase
   H2O + Propranolol Glucuronide → D-glucuronate + Propranolol  (cytosol)
   Genes: 997874.3.3339_56.peg

253. Propranolol Glucuronide beta-glucuronidase  extracellular, periplasmatic
   H2O + Propranolol Glucuronide → D-glucuronate + Propranolol  (periplasm)

254. Paroxetine Mii Glucuronide beta-glucuronidase
   H2O + Paroxetine Mii Glucuronide → D-glucuronate + H+ + Paroxetine Mii  (cytosol)
   Genes: 997874.3.3339_56.peg

255. Paroxetine Mii Glucuronide beta-glucuronidase  extracellular, periplasmatic
   H2O + Paroxetine Mii Glucuronide → D-glucuronate + H+ + Paroxetine Mii  (periplasm)

256. Paroxetine Mi Glucuronide beta-glucuronidase
   H2O + Paroxetine Mi Glucuronide → D-glucuronate + H+ + Paroxetine Mi  (cytosol)
   Genes: 997874.3.3339_56.peg

257. Paroxetine Mi Glucuronide beta-glucuronidase  extracellular, periplasmatic
   H2O + Paroxetine Mi Glucuronide → D-glucuronate + H+ + Paroxetine Mi  (periplasm)

258. pitavastatin-glucuronide beta-glucuronidase
   2 H2O + pitavastatin-glucuronide → 2 D-glucuronate + 2 H+ + pitavastatin  (cytosol)
   Genes: 997874.3.3339_56.peg

259. pitavastatin-glucuronide beta-glucuronidase  extracellular, periplasmatic
   2 H2O + pitavastatin-glucuronide → 2 D-glucuronate + 2 H+ + pitavastatin  (periplasm)

260. pravastatin glucuronide beta-glucuronidase
   H2O + pravastatin glucuronide → D-glucuronate + pravastatin  (cytosol)
   Genes: 997874.3.3339_56.peg

261. pravastatin glucuronide beta-glucuronidase  extracellular, periplasmatic
   H2O + pravastatin glucuronide → D-glucuronate + pravastatin  (periplasm)

262. Pyrimidine-Nucleoside Phosphorylase (Brivudine)
   2 Brivudine + O2 + 2 phosphate → 2 (E)-5-(2-Bromovinyl)Uracil + 2 alpha-D-Ribose 1-phosphate  (cytosol)
   Genes: 997874.3.941_17.peg

263. Pyrimidine-Nucleoside Phosphorylase (Sorivudine)
   phosphate + Sorivudine → (E)-5-(2-Bromovinyl)Uracil + alpha-D-Ribose 1-phosphate  (cytosol)
   Genes: 997874.3.941_17.peg

264. Lactam N-Glucuronide Of R406 beta-glucuronidase
   H2O + Lactam N-Glucuronide Of R406 → D-glucuronate + H+ + R406  (cytosol)
   Genes: 997874.3.3339_56.peg

265. Lactam N-Glucuronide Of R406 beta-glucuronidase  extracellular, periplasmatic
   H2O + Lactam N-Glucuronide Of R406 → D-glucuronate + H+ + R406  (periplasm)

266. Glucuronide R529 beta-glucuronidase
   H2O + Glucuronide R529 → D-glucuronate + H+ + R529  (cytosol)
   Genes: 997874.3.3339_56.peg

267. Glucuronide R529 beta-glucuronidase  extracellular, periplasmatic
   H2O + Glucuronide R529 → D-glucuronate + H+ + R529  (periplasm)

268. Regorafenib-glucuronide beta-glucuronidase
   H2O + regorafenib-N-ß-glucuronide → D-glucuronate + H+ + Regorafenib  (cytosol)
   Genes: 997874.3.3339_56.peg

269. Regorafenib-glucuronide beta-glucuronidase  extracellular, periplasmatic
   H2O + regorafenib-N-ß-glucuronide → D-glucuronate + H+ + Regorafenib  (periplasm)

270. Repaglinide Acyl-Beta-D-Glucuronide beta-glucuronidase
   H2O + Repaglinide Acyl-Beta-D-Glucuronide → D-glucuronate + H+ + Repaglinide  (cytosol)
   Genes: 997874.3.3339_56.peg

271. Repaglinide Acyl-Beta-D-Glucuronide beta-glucuronidase  extracellular, periplasmatic
   H2O + Repaglinide Acyl-Beta-D-Glucuronide → D-glucuronate + H+ + Repaglinide  (periplasm)

272. SKF 104557 Carbamyl Glucuronide beta-glucuronidase
   H2O + SKF 104557 Carbamyl Glucuronide → CO2 + D-glucuronate + H+ + SKF 104557 (N-Despropyl Ropinirole)  (cytosol)
   Genes: 997874.3.3339_56.peg

273. SKF 104557 Carbamyl Glucuronide beta-glucuronidase  extracellular, periplasmatic
   H2O + SKF 104557 Carbamyl Glucuronide → CO2 + D-glucuronate + H+ + SKF 104557 (N-Despropyl Ropinirole)  (periplasm)

274. SKF 96990 Glucuronide beta-glucuronidase
   H2O + SKF 96990 Glucuronide → D-glucuronate + SKF 96990  (cytosol)
   Genes: 997874.3.3339_56.peg

275. SKF 96990 Glucuronide beta-glucuronidase  extracellular, periplasmatic
   H2O + SKF 96990 Glucuronide → D-glucuronate + SKF 96990  (periplasm)

276. SKF 89124 Glucuronide beta-glucuronidase
   H2O + SKF 89124 Glucuronide → D-glucuronate + Hydroxy Ropinirole  (cytosol)
   Genes: 997874.3.3339_56.peg

277. SKF 89124 Glucuronide beta-glucuronidase  extracellular, periplasmatic
   H2O + SKF 89124 Glucuronide → D-glucuronate + Hydroxy Ropinirole  (periplasm)

278. rosuvastatin-glucuronide beta-glucuronidase
   2 H2O + rosuvastatin-glucuronide → 2 D-glucuronate + 2 H+ + rosuvastatin  (cytosol)
   Genes: 997874.3.3339_56.peg

279. rosuvastatin-glucuronide beta-glucuronidase  extracellular, periplasmatic
   2 H2O + rosuvastatin-glucuronide → 2 D-glucuronate + 2 H+ + rosuvastatin  (periplasm)

280. R-6-Hydroxywarfarin Glucuronate beta-glucuronidase
   R-6-Hydroxywarfarin Glucuronate + H2O → R-6-Hydroxywarfarin + D-glucuronate + 2 H+  (cytosol)
   Genes: 997874.3.3339_56.peg

281. R-6-Hydroxywarfarin Glucuronate beta-glucuronidase  extracellular, periplasmatic
   R-6-Hydroxywarfarin Glucuronate + H2O → R-6-Hydroxywarfarin + D-glucuronate + 2 H+  (periplasm)

282. R-7-Hydroxy Warfarin Glucuronate beta-glucuronidase
   R-7-Hydroxy Warfarin Glucuronate + H2O → R-7-Hydroxywarfarin + D-glucuronate + 2 H+  (cytosol)
   Genes: 997874.3.3339_56.peg

283. R-7-Hydroxy Warfarin Glucuronate beta-glucuronidase  extracellular, periplasmatic
   R-7-Hydroxy Warfarin Glucuronate + H2O → R-7-Hydroxywarfarin + D-glucuronate + 2 H+  (periplasm)

284. R-8-Hydroxywarfarin Glucuronate beta-glucuronidase
   R-8-Hydroxywarfarin Glucuronate + H2O → R-8-Hydroxywarfarin + D-glucuronate + 2 H+  (cytosol)
   Genes: 997874.3.3339_56.peg

285. R-8-Hydroxywarfarin Glucuronate beta-glucuronidase  extracellular, periplasmatic
   R-8-Hydroxywarfarin Glucuronate + H2O → R-8-Hydroxywarfarin + D-glucuronate + 2 H+  (periplasm)

286. SCH 488128 beta-glucuronidase
   H2O + SCH 488128 → Ezetimibe + D-glucuronate  (cytosol)
   Genes: 997874.3.3339_56.peg

287. SCH 488128 beta-glucuronidase  extracellular, periplasmatic
   H2O + SCH 488128 → Ezetimibe + D-glucuronate  (periplasm)

288. SCH 57871 Glucuronide beta-glucuronidase
   H2O + SCH 57871 Glucuronide → D-glucuronate + SCH 57871  (cytosol)
   Genes: 997874.3.3339_56.peg

289. SCH 57871 Glucuronide beta-glucuronidase  extracellular, periplasmatic
   H2O + SCH 57871 Glucuronide → D-glucuronate + SCH 57871  (periplasm)

290. Nw 1689 Acyl Glucuronide beta-glucuronidase
   H2O + Nw 1689 Acyl Glucuronide → D-glucuronate + H+ + Nw 1689 (N-Dealkylated Safinamide)  (cytosol)
   Genes: 997874.3.3339_56.peg

291. Nw 1689 Acyl Glucuronide beta-glucuronidase  extracellular, periplasmatic
   H2O + Nw 1689 Acyl Glucuronide → D-glucuronate + H+ + Nw 1689 (N-Dealkylated Safinamide)  (periplasm)

292. Sulfathiazole Glucuronide beta-glucuronidase
   H2O + Sulfathiazole Glucuronide → D-glucuronate + Sulfathiazole  (cytosol)
   Genes: 997874.3.3339_56.peg

293. Sulfathiazole Glucuronide beta-glucuronidase  extracellular, periplasmatic
   H2O + Sulfathiazole Glucuronide → D-glucuronate + Sulfathiazole  (periplasm)

294. simvastatin-acyl-glucuronide beta-glucuronidase
   H2O + simvastatin-acyl-glucuronide → D-glucuronate + H+ + simvastatin dihydroxy acid form  (cytosol)
   Genes: 997874.3.3339_56.peg

295. simvastatin-acyl-glucuronide beta-glucuronidase  extracellular, periplasmatic
   H2O + simvastatin-acyl-glucuronide → D-glucuronate + H+ + simvastatin dihydroxy acid form  (periplasm)

296. 2-Sulfamoylacetylphenol Glucuronide beta-glucuronidase
   H2O + 2-Sulfamoylacetylphenol Glucuronide → D-glucuronate + H+ + 2-Sulfamoylacetylphenol  (cytosol)
   Genes: 997874.3.3339_56.peg

297. 2-Sulfamoylacetylphenol Glucuronide beta-glucuronidase  extracellular, periplasmatic
   H2O + 2-Sulfamoylacetylphenol Glucuronide → D-glucuronate + H+ + 2-Sulfamoylacetylphenol  (periplasm)

298. SN38 glucuronide beta-glucuronidase
   H2O + SN38 glucuronide → D-glucuronate + H+ + SN-38  (cytosol)
   Genes: 997874.3.3339_56.peg

299. SN38 glucuronide beta-glucuronidase  extracellular, periplasmatic
   H2O + SN38 glucuronide → D-glucuronate + H+ + SN-38  (periplasm)

300. Sulfinpyrazone Glucuronide beta-glucuronidase
   H2O + Sulfinpyrazone Glucuronide → D-glucuronate + Sulfinpyrazone  (cytosol)
   Genes: 997874.3.3339_56.peg

301. Sulfinpyrazone Glucuronide beta-glucuronidase  extracellular, periplasmatic
   H2O + Sulfinpyrazone Glucuronide → D-glucuronate + Sulfinpyrazone  (periplasm)

302. Sulfinpyrazone Sulfone Glucuronide beta-glucuronidase
   H2O + Sulfinpyrazone Sulfone Glucuronide → D-glucuronate + Sulfinpyrazone Sulfone  (cytosol)
   Genes: 997874.3.3339_56.peg

303. Sulfinpyrazone Sulfone Glucuronide beta-glucuronidase  extracellular, periplasmatic
   H2O + Sulfinpyrazone Sulfone Glucuronide → D-glucuronate + Sulfinpyrazone Sulfone  (periplasm)

304. Sitagliptin M3 (Ether Glucuronide Conjugate Of A Hydroxylated Derivative) beta-glucuronidase
   H2O + Sitagliptin M3 (Ether Glucuronide Conjugate Of A Hydroxylated Derivative) → D-glucuronate + Sitagliptin  (cytosol)
   Genes: 997874.3.3339_56.peg

305. Sitagliptin M3 (Ether Glucuronide Conjugate Of A Hydroxylated Derivative) beta-glucuronidase  extracellular, periplasmatic
   H2O + Sitagliptin M3 (Ether Glucuronide Conjugate Of A Hydroxylated Derivative) → D-glucuronate + Sitagliptin  (periplasm)

306. Sitagliptin M4 (N-Carbomyl Glucuronide Conjugate) beta-glucuronidase
   H2O + H+ + Sitagliptin M4 (N-Carbomyl Glucuronide Conjugate) → CO2 + D-glucuronate + Sitagliptin  (cytosol)
   Genes: 997874.3.3339_56.peg

307. Sitagliptin M4 (N-Carbomyl Glucuronide Conjugate) beta-glucuronidase  extracellular, periplasmatic
   H2O + H+ + Sitagliptin M4 (N-Carbomyl Glucuronide Conjugate) → CO2 + D-glucuronate + Sitagliptin  (periplasm)

308. S-4-Hydroxywarfarin Glucuronate beta-glucuronidase
   S-4-Hydroxywarfarin Glucuronate + H2O → S-4-Hydroxywarfarin + D-glucuronate + 2 H+  (cytosol)
   Genes: 997874.3.3339_56.peg

309. S-4-Hydroxywarfarin Glucuronate beta-glucuronidase  extracellular, periplasmatic
   S-4-Hydroxywarfarin Glucuronate + H2O → S-4-Hydroxywarfarin + D-glucuronate + 2 H+  (periplasm)

310. S-6-Hydroxywarfarin Glucuronate beta-glucuronidase
   S-6-Hydroxywarfarin Glucuronate + H2O → S-6-Hydroxywarfarin + D-glucuronate + 2 H+  (cytosol)
   Genes: 997874.3.3339_56.peg

311. S-6-Hydroxywarfarin Glucuronate beta-glucuronidase  extracellular, periplasmatic
   S-6-Hydroxywarfarin Glucuronate + H2O → S-6-Hydroxywarfarin + D-glucuronate + 2 H+  (periplasm)

312. N-(2-Methyl-3-Chlorophenyl)-Anthranilic Acid beta-glucuronidase
   H2O + N-(2-Methyl-3-Chlorophenyl)-Anthranilic Acid → D-glucuronate + H+ + Tolfenamic Acid  (cytosol)
   Genes: 997874.3.3339_56.peg

313. N-(2-Methyl-3-Chlorophenyl)-Anthranilic Acid beta-glucuronidase  extracellular, periplasmatic
   H2O + N-(2-Methyl-3-Chlorophenyl)-Anthranilic Acid → D-glucuronate + H+ + Tolfenamic Acid  (periplasm)

314. Troglitazone Glucuronide beta-glucuronidase
   H2O + Troglitazone Glucuronide → D-glucuronate + Troglitazone  (cytosol)
   Genes: 997874.3.3339_56.peg

315. Troglitazone Glucuronide beta-glucuronidase  extracellular, periplasmatic
   H2O + Troglitazone Glucuronide → D-glucuronate + Troglitazone  (periplasm)

316. N-(2-Hydroxymethyl-3-Chlorophenyl)-Anthranilic Acid beta-glucuronidase
   H2O + N-(2-Hydroxymethyl-3-Chlorophenyl)-Anthranilic Acid → D-glucuronate + H+ + Tolfenamic Acid 2  (cytosol)
   Genes: 997874.3.3339_56.peg

317. N-(2-Hydroxymethyl-3-Chlorophenyl)-Anthranilic Acid beta-glucuronidase  extracellular, periplasmatic
   H2O + N-(2-Hydroxymethyl-3-Chlorophenyl)-Anthranilic Acid → D-glucuronate + H+ + Tolfenamic Acid 2  (periplasm)

318. N-(2-Hydroxymethyl-3-Chloro-4-Hydroxyphenyl)-Anthranilic Acid beta-glucuronidase
   H2O + N-(2-Hydroxymethyl-3-Chloro-4-Hydroxyphenyl)-Anthranilic Acid → D-glucuronate + H+ + Tolfenamic Acid 2A  (cytosol)
   Genes: 997874.3.3339_56.peg

319. N-(2-Hydroxymethyl-3-Chloro-4-Hydroxyphenyl)-Anthranilic Acid beta-glucuronidase  extracellular, periplasmatic
   H2O + N-(2-Hydroxymethyl-3-Chloro-4-Hydroxyphenyl)-Anthranilic Acid → D-glucuronate + H+ + Tolfenamic Acid 2A  (periplasm)

320. N-(2-Formyl-3-Chlorophenyl) Anthranilic Acid beta-glucuronidase
   H2O + N-(2-Formyl-3-Chlorophenyl) Anthranilic Acid → D-glucuronate + H+ + Tolfenamic Acid 3  (cytosol)
   Genes: 997874.3.3339_56.peg

321. N-(2-Formyl-3-Chlorophenyl) Anthranilic Acid beta-glucuronidase  extracellular, periplasmatic
   H2O + N-(2-Formyl-3-Chlorophenyl) Anthranilic Acid → D-glucuronate + H+ + Tolfenamic Acid 3  (periplasm)

322. Tolfenamic Acid M4A beta-glucuronidase
   H2O + Tolfenamic Acid M4A → D-glucuronate + H+ + Tolfenamic Acid 1A  (cytosol)
   Genes: 997874.3.3339_56.peg

323. Tolfenamic Acid M4A beta-glucuronidase  extracellular, periplasmatic
   H2O + Tolfenamic Acid M4A → D-glucuronate + H+ + Tolfenamic Acid 1A  (periplasm)

324. N-(2-Methyl-3- Chloro-4-Hydroxyphenyl)-Anthranilic Acid beta-glucuronidase
   H2O + N-(2-Methyl-3- Chloro-4-Hydroxyphenyl)-Anthranilic Acid → D-glucuronate + H+ + Tolfenamic Acid 1A  (cytosol)
   Genes: 997874.3.3339_56.peg

325. N-(2-Methyl-3- Chloro-4-Hydroxyphenyl)-Anthranilic Acid beta-glucuronidase  extracellular, periplasmatic
   H2O + N-(2-Methyl-3- Chloro-4-Hydroxyphenyl)-Anthranilic Acid → D-glucuronate + H+ + Tolfenamic Acid 1A  (periplasm)

326. Tolfenamic Acid M5A beta-glucuronidase
   H2O + Tolfenamic Acid M5A → D-glucuronate + Tolfenamic Acid 1B  (cytosol)
   Genes: 997874.3.3339_56.peg

327. Tolfenamic Acid M5A beta-glucuronidase  extracellular, periplasmatic
   H2O + Tolfenamic Acid M5A → D-glucuronate + Tolfenamic Acid 1B  (periplasm)

328. Tolfenamic Acid M5B beta-glucuronidase
   H2O + Tolfenamic Acid M5B → D-glucuronate + N-(2-Methyl-3-Chloro-5-Hydroxyphenyl)-Anthranilic Acid  (cytosol)
   Genes: 997874.3.3339_56.peg

329. N-(2-Methyl-3-Chloro-5-Hydroxyphenyl)-Anthranilic Acid beta-glucuronidase
   H2O + N-(2-Methyl-3-Chloro-5-Hydroxyphenyl)-Anthranilic Acid → D-glucuronate + H+ + Tolfenamic Acid 1B  (cytosol)
   Genes: 997874.3.3339_56.peg

330. Tolfenamic Acid M5B beta-glucuronidase  extracellular, periplasmatic
   H2O + Tolfenamic Acid M5B → D-glucuronate + N-(2-Methyl-3-Chloro-5-Hydroxyphenyl)-Anthranilic Acid  (periplasm)

331. N-(2-Methyl-3-Chloro-5-Hydroxyphenyl)-Anthranilic Acid beta-glucuronidase  extracellular, periplasmatic
   H2O + N-(2-Methyl-3-Chloro-5-Hydroxyphenyl)-Anthranilic Acid → D-glucuronate + H+ + Tolfenamic Acid 1B  (periplasm)

332. N-(2-Carboxy-3-Chlorophenyl)-Anthranilic Acid beta-glucuronidase
   H2O + N-(2-Carboxy-3-Chlorophenyl)-Anthranilic Acid → D-glucuronate + H+ + Tolfenamic Acid 4  (cytosol)
   Genes: 997874.3.3339_56.peg

333. N-(2-Carboxy-3-Chlorophenyl)-Anthranilic Acid beta-glucuronidase  extracellular, periplasmatic
   H2O + N-(2-Carboxy-3-Chlorophenyl)-Anthranilic Acid → D-glucuronate + H+ + Tolfenamic Acid 4  (periplasm)

334. N-(2-Methyl-3-Chloro-4-Metoxyphenyl)-Anthranilic Acid beta-glucuronidase
   H2O + N-(2-Methyl-3-Chloro-4-Metoxyphenyl)-Anthranilic Acid → D-glucuronate + H+ + Tolfenamic Acid 1X  (cytosol)
   Genes: 997874.3.3339_56.peg

335. N-(2-Methyl-3-Chloro-4-Metoxyphenyl)-Anthranilic Acid beta-glucuronidase  extracellular, periplasmatic
   H2O + N-(2-Methyl-3-Chloro-4-Metoxyphenyl)-Anthranilic Acid → D-glucuronate + H+ + Tolfenamic Acid 1X  (periplasm)

336. Telmisartan Glucuronide beta-glucuronidase
   H2O + Telmisartan Glucuronide → D-glucuronate + H+ + Telmisartan  (cytosol)
   Genes: 997874.3.3339_56.peg

337. Telmisartan Glucuronide beta-glucuronidase  extracellular, periplasmatic
   H2O + Telmisartan Glucuronide → D-glucuronate + H+ + Telmisartan  (periplasm)

338. Tolcapone N-Acetyl Amino Glucuronide beta-glucuronidase
   H2O + Tolcapone N-Acetyl Amino Glucuronide → D-glucuronate + Tolcapone N-Acetyl Amino Metabolite  (cytosol)
   Genes: 997874.3.3339_56.peg

339. Tolcapone N-Acetyl Amino Glucuronide beta-glucuronidase  extracellular, periplasmatic
   H2O + Tolcapone N-Acetyl Amino Glucuronide → D-glucuronate + Tolcapone N-Acetyl Amino Metabolite  (periplasm)

340. Tolcapone Amine Glucuronide beta-glucuronidase
   H2O + Tolcapone Amine Glucuronide → D-glucuronate + Tolcapone Amine Derivative  (cytosol)
   Genes: 997874.3.3339_56.peg

341. Tolcapone Amine Glucuronide beta-glucuronidase  extracellular, periplasmatic
   H2O + Tolcapone Amine Glucuronide → D-glucuronate + Tolcapone Amine Derivative  (periplasm)

342. Tolcapone 3-Beta-D-Glucuronide beta-glucuronidase
   H2O + Tolcapone 3-Beta-D-Glucuronide → D-glucuronate + Tolcapone  (cytosol)
   Genes: 997874.3.3339_56.peg

343. Tolcapone 3-Beta-D-Glucuronide beta-glucuronidase  extracellular, periplasmatic
   H2O + Tolcapone 3-Beta-D-Glucuronide → D-glucuronate + Tolcapone  (periplasm)

344. Tempol 1-O-Glucuronide And 4-O-Glucoside beta-glucuronidase
   H2O + Tempol 1-O-Glucuronide And 4-O-Glucoside → D-glucuronate + H+ + Tempol 4-O-Glucoside  (cytosol)
   Genes: 997874.3.3339_56.peg

345. Tempol 1-O-Glucuronide And 4-O-Glucoside beta-glucuronidase  extracellular, periplasmatic
   H2O + Tempol 1-O-Glucuronide And 4-O-Glucoside → D-glucuronate + H+ + Tempol 4-O-Glucoside  (periplasm)

346. Tempol 4-O-Glucuronide beta-glucuronidase
   H2O + Tempol 4-O-Glucuronide → D-glucuronate + H+ + Tempol Hydroxylamine  (cytosol)
   Genes: 997874.3.3339_56.peg

347. Tempol 4-O-Glucuronide beta-glucuronidase  extracellular, periplasmatic
   H2O + Tempol 4-O-Glucuronide → D-glucuronate + H+ + Tempol Hydroxylamine  (periplasm)

348. thiomethyl-sulphoxide-acetaminophen-glucuronide beta-glucuronidase
   H2O + thiomethyl-sulphoxide-acetaminophen-glucuronide → D-glucuronate + thiomethyl-sulphoxide-conjugate-acetaminophen  (cytosol)
   Genes: 997874.3.3339_56.peg

349. thiomethyl-sulphoxide-acetaminophen-glucuronide beta-glucuronidase  extracellular, periplasmatic
   H2O + thiomethyl-sulphoxide-acetaminophen-glucuronide → D-glucuronate + thiomethyl-sulphoxide-conjugate-acetaminophen  (periplasm)

350. Xyluglucan degradation, gut microbiota specific, periplasmatic
   1133 H2O + Xyloglucan → 6 L-arabinose + 60 L-fucose + 108 D-Galactose + 600 D-glucose + 360 aldehydo-D-xylose  (periplasm)

351. Eltrombopag M3 (Glucuronide Conjugate) beta-glucuronidase
   2 S-Adenosyl-L-homocysteine + Eltrombopag M3 (Glucuronide Conjugate) + 4 H+ + 2 NADH → 2 S-Adenosyl-L-methionine + D-glucuronate + 2 NAD+ + Sb-611855 (Intermediate Of M3)  (cytosol)
   Genes: 997874.3.3339_56.peg

352. glucuronide-conjugate of 3-methoxy-acetaminophen beta-glucuronidase
   S-Adenosyl-L-methionine + glucuronide-conjugate of 3-methoxy-acetaminophen + H2O → 3-methoxy-acetaminophen + S-Adenosyl-L-homocysteine + D-glucuronate + H+  (cytosol)
   Genes: 997874.3.3339_56.peg

353. Eltrombopag M3 (Glucuronide Conjugate) beta-glucuronidase  extracellular, periplasmatic
   2 S-Adenosyl-L-homocysteine [cytosol] + Eltrombopag M3 (Glucuronide Conjugate) [periplasm] + 4 H+ [cytosol] + 2 NADH [cytosol] → 2 S-Adenosyl-L-methionine [cytosol] + D-glucuronate [periplasm] + 2 NAD+ [cytosol] + Sb-611855 (Intermediate Of M3) [periplasm]

354. glucuronide-conjugate of 3-methoxy-acetaminophen beta-glucuronidase  extracellular, periplasmatic
   S-Adenosyl-L-methionine [cytosol] + glucuronide-conjugate of 3-methoxy-acetaminophen [periplasm] + H2O [periplasm] → 3-methoxy-acetaminophen [periplasm] + S-Adenosyl-L-homocysteine [cytosol] + D-glucuronate [periplasm] + H+ [periplasm]